# Cardiolipin Biosynthesis CL(10:0(3-OH)/18:1(9Z)/10:0(3-OH)/18:1(9Z)) (SMP0670902)

Organism: Escherichia coli (strain B / BL21-DE3)
Category: Metabolite Pathway / Metabolic
Propagated by homology from SMP0631271

## Summary
Phospholipids are membrane components in E. coli. The major phospholipids of E. coli are phosphatidylethanolamine, phosphatidylglycerol, and cardiolipin. All phospholipids contain sn-glycerol-3-phosphate esterified with fatty acids at the sn-1 and sn-2 positions. The reaction starts from a glycerone phosphate (dihydroxyacetone phosphate) produced in glycolysis. The glycerone phosphate is transformed into an sn-glycerol 3-phosphate (glycerol 3 phosphate) by NADPH-driven glycerol-3-phosphate dehydrogenase. sn-Glycerol 3-phosphate is transformed to a 1-acyl-sn-glycerol 3-phosphate (lysophosphatidic acid). This can be achieved by an sn-glycerol-3-phosphate acyltransferase that interacts either with a long-chain acyl-CoA or with an acyl-[acp]. The 1-acyl-sn-glycerol 3-phosphate is transformed into a 1,2-diacyl-sn-glycerol 3-phosphate (phosphatidic acid) through a 1-acylglycerol-3-phosphate O-acyltransferase. This compound is then converted into a CPD-diacylglycerol through a CTP phosphatidate cytididyltransferase. CPD-diacylglycerol can be transformed either into an L-1-phosphatidylserine or an L-1-phosphatidylglycerol-phosphate through a phosphatidylserine synthase or a phosphatidylglycerophosphate synthase, respectively. The L-1-phosphatidylserine transforms into L-1-phosphatidylethanolamine through a phosphatidylserine decarboxylase. On the other hand, L-1-phosphatidylglycerol-phosphate gets transformed into an L-1-phosphatidyl-glycerol through a phosphatidylglycerophosphatase. These 2 products combine to produce a cardiolipin and an ethanolamine. The L-1 phosphatidyl-glycerol can also interact with cardiolipin synthase resulting in a glycerol and a cardiolipin.